Fructose and Mannose Metabolism in Komagataella phaffii GS115
Subsystem of P. pastoris model iMT1026 v3 (edkerk/pcSecYeastSpecies), a genome-scale metabolic model of Komagataella phaffii GS115. It holds 9 reactions and 9 genes.

1. fructose-1-phosphate kinase (FRUK), EC 2.7.1.56
   ATP + D-Fructose 1-phosphate => H+ + ADP + D-Fructose 1,6-bisphosphate  (cytosol)

2. mannose-1-phosphate guanylyltransferase (MAN1PT), EC 2.7.7.13
   H+ + GTP + D-Mannose 1-phosphate => Diphosphate + GDP-D-mannose  (cytosol)
   Genes: PAS_chr2-1_0093 or PAS_chr3_0870

3. phosphomannomutase (PMANM), EC 5.4.2.8
   D-Mannose 1-phosphate <=> D-Mannose 6-phosphate  (cytosol)
   Genes: PAS_chr2-2_0053

4. mannose 6-phosphate reductase (MN6PR)
   H+ + NADPH + D-Mannose 6-phosphate => NADP + D-Mannitol 1-phosphate  (cytosol)

5. mannose-1-phosphate phosphatase (MN1PP)
   H2O + D-Mannitol 1-phosphate => Phosphate + D-Mannitol  (cytosol)

6. mannitol dehydrogenase (MNDH)
   NAD+ + D-Mannitol => H+ + NADH + D-Mannose  (cytosol)

7. mannose-6-phosphate isomerase (MAN6PI), EC 5.3.1.8
   D-Mannose 6-phosphate <=> D-Fructose 6-phosphate  (cytosol)
   Genes: PAS_chr3_1115

8. 6-phosphofructo-2-kinase (PFK26), EC 2.7.1.105
   ATP + D-Fructose 6-phosphate => H+ + ADP + beta-D-Fructose 2,6-bisphosphate  (cytosol)
   Genes: PAS_chr2-1_0870 or PAS_chr2-2_0060 or PAS_chr4_0266 or PAS_FragB_0064

9. Fructose-2,6-bisphosphate 2-phosphatase (FBP26), EC 3.1.3.46
   H2O + beta-D-Fructose 2,6-bisphosphate => Phosphate + D-Fructose 6-phosphate  (cytosol)
   Genes: PAS_chr2-1_0110 or PAS_chr2-1_0870

Genes: PAS_chr2-1_0110, PAS_chr2-1_0870, PAS_chr2-1_0093, PAS_chr3_0870, PAS_chr3_1115, PAS_chr2-2_0060, PAS_chr4_0266, PAS_FragB_0064, PAS_chr2-2_0053